28037.0 (lanl/friendlyNets): Valine, leucine and isoleucine degradation
Organism: Streptococcus mitis
3 reactions and 1 gene.
The model file names no subsystems; reactions are grouped by the subsystem or pathway that their identifiers have in BiGG, VMH, KEGG or MetaCyc, so a group may be only a fragment of its pathway.

1. L-Isoleucine:2-oxoglutarate aminotransferase, EC 2.6.1.42
   L-Isoleucine + 2-Oxoglutarate <=> 3MOP + L-Glutamate  (cytosol)
   Genes: WP_000219002.1

2. L-Valine:2-oxoglutarate aminotransferase, EC 2.6.1.42, 2.6.1.6
   L-Valine + 2-Oxoglutarate <=> L-Glutamate + 3-Methyl-2-oxobutanoate  (cytosol)
   Genes: WP_000219002.1

3. L-Leucine:2-oxoglutarate aminotransferase, EC 2.6.1.42, 2.6.1.6, 2.6.1.67
   2-Oxoglutarate + L-Leucine <=> 4MOP + L-Glutamate  (cytosol)
   Genes: WP_000219002.1